One subsystem of m9-EX_fru_e:10.0Context_Model (extrevaro/e-merlin), a genome-scale metabolic model of Escherichia coli str. K-12 substr. MG1655: 23 reactions and 21 genes.
The model file names no subsystems; reactions are grouped by the subsystem or pathway that their identifiers have in BiGG, VMH, KEGG or MetaCyc, so a group may be only a fragment of its pathway.

- 5-amino-1-(5-phospho-D-ribosyl)imidazole-4-carboxylate <=> 5-phosphoribosyl-5-carboxyaminoimidazole in the cytosol. Phosphoribosylaminoimidazole carboxylase (mutase rxn) (EC 5.4.99.18), encoded by purE.
- L-Aspartate + Carbamoyl phosphate => N-Carbamoyl-L-aspartate + H+ + Phosphate in the cytosol. Aspartate carbamoyltransferase (EC 2.1.3.2), encoded by pyrB or (pyrI and pyrB).
- (S)-Dihydroorotate + H2O <=> N-Carbamoyl-L-aspartate + H+ in the cytosol. Dihydroorotase (EC 3.5.2.3), encoded by pyrC.
- ATP C10H12N5O13P3 + L-Glutamine + H2O + UTP C9H11N2O15P3 => ADP C10H12N5O10P2 + CTP C9H12N3O14P3 + L-Glutamate + 2 H+ + Phosphate in the cytosol. CTP synthase (glutamine) (EC 6.3.4.2), encoded by pyrG.
- Orotidine 5'-phosphate + Diphosphate <=> Orotate C5H3N2O4 + 5-Phospho-alpha-D-ribose 1-diphosphate in the cytosol. Orotate phosphoribosyltransferase (EC 2.4.2.10), encoded by pyrE.
- L-Glutamine + H2O + 5-Phospho-alpha-D-ribose 1-diphosphate => L-Glutamate + Diphosphate + 5-Phospho-beta-D-ribosylamine in the cytosol. Glutamine phosphoribosyldiphosphate amidotransferase (EC 2.4.2.14), encoded by purF.
- ATP C10H12N5O13P3 + Glycine + 5-Phospho-beta-D-ribosylamine <=> ADP C10H12N5O10P2 + N1-(5-Phospho-D-ribosyl)glycinamide + H+ + Phosphate in the cytosol. Phosphoribosylglycinamide synthase (EC 6.3.4.13), encoded by purD.
- 10-Formyltetrahydrofolate + N1-(5-Phospho-D-ribosyl)glycinamide <=> N2-Formyl-N1-(5-phospho-D-ribosyl)glycinamide + H+ + 5,6,7,8-Tetrahydrofolate in the cytosol. Phosphoribosylglycinamide formyltransferase (EC 2.1.2.2), encoded by purN.
- ATP C10H12N5O13P3 + N2-Formyl-N1-(5-phospho-D-ribosyl)glycinamide + L-Glutamine + H2O => ADP C10H12N5O10P2 + 2-(Formamido)-N1-(5-phospho-D-ribosyl)acetamidine + L-Glutamate + H+ + Phosphate in the cytosol. Phosphoribosylformylglycinamidine synthase (EC 6.3.5.3), encoded by purL.
- ATP C10H12N5O13P3 + 2-(Formamido)-N1-(5-phospho-D-ribosyl)acetamidine => ADP C10H12N5O10P2 + 5-amino-1-(5-phospho-D-ribosyl)imidazole + 2 H+ + Phosphate in the cytosol. Phosphoribosylaminoimidazole synthase (EC 6.3.3.1), encoded by purM.
- 5-amino-1-(5-phospho-D-ribosyl)imidazole + ATP C10H12N5O13P3 + Bicarbonate => ADP C10H12N5O10P2 + 5-phosphoribosyl-5-carboxyaminoimidazole + H+ + Phosphate in the cytosol. Phosphoribosylaminoimidazole carboxylase (EC 6.3.4.18), encoded by purK.
- 10-Formyltetrahydrofolate + 5-Amino-1-(5-Phospho-D-ribosyl)imidazole-4-carboxamide <=> 5-Formamido-1-(5-phospho-D-ribosyl)imidazole-4-carboxamide + 5,6,7,8-Tetrahydrofolate in the cytosol. Phosphoribosylaminoimidazolecarboxamide formyltransferase (EC 2.1.2.3), encoded by purH.
- H2O + IMP C10H11N4O8P <=> 5-Formamido-1-(5-phospho-D-ribosyl)imidazole-4-carboxamide in the cytosol. IMP cyclohydrolase (EC 2.1.2.3, 3.5.4.10), encoded by purH.
- ATP C10H12N5O13P3 + Formate + N1-(5-Phospho-D-ribosyl)glycinamide => ADP C10H12N5O10P2 + N2-Formyl-N1-(5-phospho-D-ribosyl)glycinamide + H+ + Phosphate in the cytosol. GAR transformylase-T (EC 2.1.2, 2.1.2.-), encoded by purT.
- H+ + Orotidine 5'-phosphate => CO2 + UMP C9H11N2O9P in the cytosol. Orotidine-5'-phosphate decarboxylase (EC 4.1.1.23), encoded by pyrF.
- 5-amino-1-(5-phospho-D-ribosyl)imidazole-4-carboxylate + L-Aspartate + ATP C10H12N5O13P3 => (S)-2-[5-Amino-1-(5-phospho-D-ribosyl)imidazole-4-carboxamido]succinate + ADP C10H12N5O10P2 + H+ + Phosphate in the cytosol. Phosphoribosylaminoimidazolesuccinocarboxamide synthase (EC 6.3.2.6), encoded by purC.
- (S)-2-[5-Amino-1-(5-phospho-D-ribosyl)imidazole-4-carboxamido]succinate <=> 5-Amino-1-(5-Phospho-D-ribosyl)imidazole-4-carboxamide + Fumarate in the cytosol. Adenylosuccinate lyase (EC 4.3.2.2), encoded by purB.
- N6-(1,2-Dicarboxyethyl)-AMP <=> AMP C10H12N5O7P + Fumarate in the cytosol. Adenylsuccinate lyase (EC 4.3.2.2), encoded by purB.
- Fumarate + (S)-Dihydroorotate => Orotate C5H3N2O4 + Succinate in the cytosol. Fumarate dependent DHORD (EC 1.3.98.1), no gene assigned.
- L-Aspartate + GTP C10H12N5O14P3 + IMP C10H11N4O8P => N6-(1,2-Dicarboxyethyl)-AMP + GDP C10H12N5O11P2 + 2 H+ + Phosphate in the cytosol. Adenylosuccinate synthase (EC 6.3.4.4), encoded by purA.
- GMP C10H12N5O8P + 2 H+ + NADPH => NADP+ + Ammonium + IMP C10H11N4O8P in the cytosol. GMP reductase (EC 1.7.1.7), encoded by guaC.
- H2O + NAD+ + IMP C10H11N4O8P => H+ + NADH + Xanthosine 5'-phosphate in the cytosol. IMP dehydrogenase (EC 1.1.1.205), encoded by guaB.
- ATP C10H12N5O13P3 + L-Glutamine + H2O + Xanthosine 5'-phosphate => AMP C10H12N5O7P + L-Glutamate + GMP C10H12N5O8P + 2 H+ + Diphosphate in the cytosol. GMP synthase (EC 6.3.5.2), encoded by guaA.

Genes: purH, purK, purE, purB, purA, pyrB, pyrI, pyrG, pyrC, purF, purN, purT, guaC, guaA, guaB, pyrE, pyrF, purD, purM, purC, purL

Subsystem: Purine and Pyrimidine Biosynthesis